Terpenoid backbone biosynthesis in Ligilactobacillus ruminis DSM 20403 = NBRC 102161
Subsystem of Lactobacillus ruminis DSM 20403 = NBRC 102161 (Tjmoutinho/Lactobacillus), a genome-scale metabolic model of Ligilactobacillus ruminis DSM 20403 = NBRC 102161. It holds 9 reactions and 8 genes.
The model file names no subsystems; reactions are grouped by the subsystem or pathway that their identifiers have in BiGG, VMH, KEGG or MetaCyc, so a group may be only a fragment of its pathway.

1. ATP:(R)-mevalonate 5-phosphotransferase, EC 2.7.1.36
   ATP + Mevalonic acid ⇌ ADP + H+ + 5-phosphomevalonate  (cytosol)
   Genes: 1423798_._3_._peg_._1359 or 1423798_._3_._peg_._381

2. ATP:(R)-5-phosphomevalonate phosphotransferase, EC 2.7.4.2
   ATP + H+ + 5-phosphomevalonate ⇌ ADP + 5-diphosphomevalonate  (cytosol)
   Genes: 1423798_._3_._peg_._1361

3. ATP:(R)-5-diphosphomevalonate carboxy-lyase (adding ATP; isopentenyl-diphosphate-forming), EC 4.1.1.33
   ATP + 5-diphosphomevalonate → ADP + Phosphate + CO2 + Isopentenyldiphosphate  (cytosol)
   Genes: 1423798_._3_._peg_._1360

4. Isopentenyl-diphosphate delta3-delta2-isomerase, EC 5.3.3.2
   Isopentenyldiphosphate ⇌ DMAPP  (cytosol)
   Genes: 1423798_._3_._peg_._1362

5. Dimethylallyl-diphosphate:isopentenyl-diphosphate, EC 2.5.1.1
   Isopentenyldiphosphate + DMAPP → PPi + H+ + Geranyldiphosphate  (cytosol)
   Genes: 1423798_._3_._peg_._1534

6. Geranyl-diphosphate:isopentenyl-diphosphate geranyltrans-transferase, EC 2.5.1.10
   Isopentenyldiphosphate + Geranyldiphosphate → PPi + H+ + Farnesyldiphosphate  (cytosol)
   Genes: 1423798_._3_._peg_._1534 or 1423798_._3_._peg_._1534

7. Undecaprenyl diphosphate synthase, EC 2.5.1.31
   8 Isopentenyldiphosphate + Farnesyldiphosphate ⇌ 8 PPi + 8 H+ + Bactoprenyl diphosphate  (cytosol)
   Genes: 1423798_._3_._peg_._902

8. (2E,6E)-farnesyl-diphosphate:isopentenyl-diphosphate farnesyltranstransferase (adding 3 isopentenyl units), EC 2.5.1.83
   3 Isopentenyldiphosphate + Farnesyldiphosphate → 3 PPi + 3 H+ + all-trans-Hexaprenyl diphosphate  (cytosol)

9. (R)-Mevalonate:NAD+ oxidoreductase (CoA-acetylating), EC 1.1.1.88
   2 NAD + CoA + Mevalonic acid ⇌ 2 NADH + 2 H+ + HMG-CoA  (cytosol)
   Genes: 1423798_._3_._peg_._1134

Genes: 1423798_._3_._peg_._1362, 1423798_._3_._peg_._1360, 1423798_._3_._peg_._1359, 1423798_._3_._peg_._381, 1423798_._3_._peg_._1134, 1423798_._3_._peg_._1534, 1423798_._3_._peg_._1361, 1423798_._3_._peg_._902